One subsystem of Ectocarpus_Saccharina_orthofinder (natJimenez/eukaryo_methods), a genome-scale metabolic model of an organism or community that the file does not name: 8 reactions and 13 genes.

1. 5-formyltetrahydrofolate cyclo-ligase
   an (6S)-N5-formyl-tetrahydrofolate + ATP -> ADP + phosphate + a 5,10-methenyltetrahydrofolate  (cytosol)
   Genes: (CBN76612.1) or (CBJ30607.1)

2. methenyltetrahydrofolate cyclohydrolase
   a 5,10-methenyltetrahydrofolate + H2O <-> an N10-formyl-tetrahydrofolate + H+  (cytosol)
   Genes: (CBN75428.1) or (CBN74902.1) or (CBN80167.1)

3. methylenetetrahydrofolate dehydrogenase (NADP+)
   a 5,10-methylene-tetrahydrofolate + NADP+ <-> a 5,10-methenyltetrahydrofolate + NADPH  (cytosol)
   Genes: (CBN75428.1) or (CBJ32057.1) or (CBN74902.1) or (CBN80167.1)

4. 5,10-methylenetetrahydrofolate reductase
   a 5,10-methylene-tetrahydrofolate + NADH + H+ -> a 5-methyltetrahydrofolate + NAD+  (cytosol)
   Genes: (CBN75299.1) or (CBN79552.1) or (CBN75098.1)

5. methionine synthase
   L-homocysteine + a 5-methyltetrahydrofolate -> L-methionine + a tetrahydrofolate  (cytosol)
   Genes: CBJ31736.1

6. 5,10-methylenetetrahydrofolate:glycine hydroxymethyltransferase
   a tetrahydrofolate + L-serine <-> glycine + a 5,10-methylene-tetrahydrofolate + H2O  (cytosol)
   Genes: (CBN75596.1) or (CBN75444.1)

7. thymidylate synthase
   a 5,10-methylene-tetrahydrofolate + dUMP -> dTMP + a 7,8-dihydrofolate  (cytosol)
   Genes: CBN76613.1

8. dihydrofolate reductase
   a 7,8-dihydrofolate + NADPH + H+ -> a tetrahydrofolate + NADP+  (cytosol)
   Genes: (CBN75428.1) or (CBN76613.1) or (CBJ32057.1) or (CBN74902.1)

Subsystem: N10-formyl-tetrahydrofolate biosynthesis